2-O-alpha-Mannosyl-D-glycerate Degradation (SMP0486740)

Organism: Bacteroides fluxus YIT 12057
Category: Metabolite Pathway / Metabolic
Propagated by homology from SMP0002108

Description
2-O-α-Mannosyl-D-glycerate (MG; also named as Alpha-Mannosylglycerate) is an organic compound that will affect the osmosis in hyperthermophilic archaea and bacteria. In E.coli, 2-O-α-mannosyl-D-glycerate PTS permease (mngA) import MG into cell, and then phosphorylate MG to 2-O-(6-phospho-α-mannosyl)-D-glycerate by phosphocarrier protein HPr. 2-O-(6-phospho-α-mannosyl)-D-glycerate is converted to glyceric acid as well as mannose 6-phosphate by alpha-mannosidase mngB. Finally, glyceric acid is catalyzed to 2-Phospho-D-glyceric acid with ATP as energy source by Glycerate kinase 2. E.coli can't use MG as osmotic stress protection, but it can use MG as a carbon source.